Reactions with no subsystem in an organism or community that the file does not name
Subsystem of SRR9219891.asm1 (Gibbons-Lab/2021_microbiome_course_data), a genome-scale metabolic model of an organism or community that the file does not name. It holds 55 reactions and 48 genes.

- NADH + Phenylacetaldehyde <=> NAD+ + Phenylethyl alcohol in the cytosol. Aryl alcohol dehydrogenase, encoded by k141_96_9.
- Decanoyl-CoA (n-C10:0CoA) + NAD+ => Trans-Dec-2-enoyl-CoA + H+ + NADH in the cytosol. Acyl-CoA dehydrogenase (decanoyl-CoA) (EC 1.3.99.3), encoded by k141_22_284.
- Dodecanoyl-CoA (n-C12:0CoA) + NAD+ => Trans-Dodec-2-enoyl-CoA + H+ + NADH in the cytosol. Acyl-CoA dehydrogenase (dodecanoyl-CoA), encoded by k141_22_284.
- Citrate <=> Cis-Aconitate + H2O in the cytosol. Aconitase I, encoded by k141_102_7.
- Cis-Aconitate + H2O <=> Isocitrate in the cytosol. Aconitase II, encoded by k141_102_7.
- 3'-Phosphoadenylylselenate + Reduced thioredoxin => 2 H+ + Adenosine 3',5'-bisphosphate + Selenite + Oxidized thioredoxin in the cytosol. Phosphoadenylyl selenate reductase  thioredoxin, encoded by k141_22_8 or k141_60_310 or k141_97_15.
- 5-amino-1-(5-phospho-D-ribosyl)imidazole + ATP + CO2 + H2O => 5-Carboxyamino-1-(5-phospho-D-ribosyl)imidazole + ADP + 2 H+ + Phosphate in the cytosol. Phosphoribosylaminoimidazole carboxylase, encoded by k141_52_193.
- 5-Carboxyamino-1-(5-phospho-D-ribosyl)imidazole => 5-amino-1-(5-phospho-D-ribosyl)imidazole-4-carboxylate in the cytosol. Phosphoribosylaminoimidazole carboxymutase, encoded by k141_52_192.
- Chorismate + Ammonia => Anthranilate + H2O + Pyruvate in the cytosol. Anthranilate synthase (NH3), encoded by k141_111_308 and k141_28_161.
- 2 H+ + Pyruvate + Thiamine diphosphate => 2-(alpha-Hydroxyethyl)thiamine diphosphate + CO2 in the cytosol. Pyruvate acetaldehydetransferase (decarboxylating), encoded by k141_60_131 and k141_76_34 and k141_76_35.
- 2-(alpha-Hydroxyethyl)thiamine diphosphate + 2-Oxobutanoate => (S)-2-Aceto-2-hydroxybutanoate + H+ + Thiamine diphosphate in the cytosol. 2-aceto-2-hydroxybutanoate synthase, encoded by k141_60_131 and k141_76_34 and k141_76_35.
- 0.000223 10-Formyltetrahydrofolate + 0.513689 L-Alanine + 0.000223 S-Adenosyl-L-methionine + 0.295792 L-Arginine + 0.241055 L-Asparagine + 0.241055 L-Aspartate + 54.1248 ATP + 0.005205 Calcium + 0.005205 Chloride + 0.000576 CoA + 0.0001 Co2+ + 0.133508 CTP + 0.000709 Copper + 0.09158 L-Cysteine + 0.026166 DATP + 0.027017 DCTP + 0.027017 DGTP + 0.026166 DTTP + 0.000223 FAD + 0.006715 Fe2+ + 0.007808 Iron (Fe3+) + 0.26316 L-Glutamine + 0.26316 L-Glutamate + 0.612638 Glycine + 0.215096 GTP + 48.6015 H2O + 0.094738 L-Histidine + 0.290529 L-Isoleucine + 0.195193 Potassium + 0.450531 L-Leucine + 0.343161 L-Lysine + 0.153686 L-Methionine + 0.008675 Magnesium + 0.000223 5,10-Methylenetetrahydrofolate + 0.000691 Manganese + 0.0001 Menaquinol 8 + 0.001831 NAD+ + 0.000447 NADP+ + 0.185265 L-Phenylalanine + 0.221055 L-Proline + 0.000223 Pyridoxal 5'-phosphate + 0.000223 Riboflavin C17H20N4O6 + 0.215792 L-Serine + 0.004338 Sulfate + 0.000223 5,6,7,8-Tetrahydrofolate + 0.000223 Thiamine diphosphate + 0.253687 L-Threonine + 0.056843 L-Tryptophan + 0.137896 L-Tyrosine + 0.1 Undecaprenyl-diphospho-N-acetylmuramoyl-(N-acetylglucosamine)-L-ala-D-glu-meso-2,6-diaminopimeloyl-D-ala-D-ala + 0.144104 UTP + 0.423162 L-Valine + 0.000341 Zinc => 53.95 ADP + 53.95 H+ + 53.9457 Phosphate + 0.773903 Diphosphate in the cytosol. Biomass reaction, no gene assigned.
- 2-(alpha-Hydroxyethyl)thiamine diphosphate + Pyruvate => (S)-2-Acetolactate + H+ + Thiamine diphosphate in the cytosol. Acetolactate synthase, encoded by k141_60_131 and k141_76_34 and k141_76_35.
- 2 H+ + NADH + Ammonia + Pyruvate => L-Alanine + H2O + NAD+ in the cytosol. L-alanine dehydrogenase, encoded by k141_111_64.
- L-Asparagine + H2O => L-Aspartate + H+ + Ammonia in the cytosol. L-asparaginase, encoded by k141_117_47.
- L-Aspartate + H2O + O2 => Hydrogen peroxide + H+ + Ammonia + Oxaloacetate in the cytosol. L-aspartate oxidase (deaminating; oxaloacetate), encoded by k141_60_302.
- 2 Hydrogen peroxide => 2 H2O + O2 in the periplasm. Catalase  periplasm, encoded by k141_111_234.
- ATP + CO2 + Ammonia => ADP + Carbamoyl phosphate + H+ in the cytosol. Carbamate kinase, encoded by k141_52_194.
- ATP + Ammonia + UTP => ADP + CTP + H+ + Phosphate in the cytosol. CTP synthase (NH3), encoded by k141_70_147.
- Dihydromonapterin + H+ + NADH => NAD+ + Tetrahydromonapterin in the cytosol. Dihydromonapterin reductase, encoded by k141_52_170.
- 2 5 Diamino 6 hydroxy 4 5 phosphoribosylamino pyrimidine + H2O => 5-Amino-6-(5'-phosphoribosylamino)uracil + Ammonia in the cytosol. Diaminohydroxyphosphoribosylaminopyrimidine deaminase, encoded by k141_22_89.
- N2-Formyl-N1-(5-phospho-D-ribosyl)glycinamide + 2 H+ + 5,6,7,8-Tetrahydrofolate => N1-(5-Phospho-D-ribosyl)glycinamide + H2O + 5,10-Methenyltetrahydrofolate in the cytosol. FGFT, encoded by k141_111_344 or k141_60_230.
- Flavodoxin (oxidized) - obsolete + H+ + NADPH => Flavodoxin (reduced) - obsolete + NADP+ in the cytosol. Flavodoxin reductase (NADPH) (EC 1.19.1.1), encoded by (k141_52_56 and k141_62_70) or (k141_61_79 and k141_62_70).
- H+ + Bicarbonate <=> Carbonic acid in the cytosol. Carboxylic acid dissociation, spontaneous (no gene).
- L-Histidinol + NAD+ => 2 H+ + L-Histidinal + NADH in the cytosol. Histidinol dehydrogenase, encoded by k141_84_205.
- H2O + L-Histidinal + NAD+ => H+ + L-Histidine + NADH in the cytosol. Histidinal dehydrogenase, encoded by k141_84_205.
- H2O + 4 Porphobilinogen => 4 H+ + Hydroxymethylbilane + 4 Ammonia in the cytosol. Hydroxymethylbilane synthase, encoded by k141_97_36.
- 2-Hydroxyphenylacetate + H+ + NADH + O2 => H2O + Homogentisate + NAD+ in the cytosol. 2--hydroxyphenylacetate hydroxylase, no gene assigned.
- H+ + L-Malate => CO2 + L-Lactate in the cytosol. Malolactic enzyme, encoded by k141_96_8.
- 2-C-methyl-D-erythritol 2,4-cyclodiphosphate + 2 Reduced ferredoxin + H+ => 2 Oxidized ferredoxin + 1-hydroxy-2-methyl-2-(E)-butenyl 4-diphosphate + H2O in the cytosol. 2C-methyl-D-erythritol 2,4 cyclodiphosphate dehydratase (FRDX), encoded by k141_60_249.
- Hydrogen peroxide + H+ + NADH => 2 H2O + NAD+ in the cytosol. NADH peroxidase (EC 1.11.1.1), encoded by k141_70_76 or (k141_52_129 and k141_52_130).
- H+ + NADH + O2 => Hydrogen peroxide + NAD+ in the cytosol. NADH oxidase (EC 1.6.3.1, 1.6.3.3), encoded by k141_52_129 or k141_70_76.
- H2O + Phosphonate => Hydrogen + Phosphate in the periplasm. Phosphonate hydrogenase (periplasm), encoded by k141_22_119.
- Farnesyl diphosphate + 4 Isopentenyl diphosphate => All-trans-Heptaprenyl diphosphate + 4 Diphosphate in the cytosol. Prenyl transferase, encoded by k141_94_83.
- L-Threonine => 2-Oxobutanoate + H+ + Ammonia in the cytosol. L-threonine deaminase, encoded by k141_97_8.
- GTP + Thymidine => DTMP + GDP + H+ in the cytosol. Thymidine kinase GTPThymidine, encoded by k141_40_193.
- C'-(3-Indolyl)-glycerol 3-phosphate => Glyceraldehyde 3-phosphate + Indole in the cytosol. Tryptophan synthase, encoded by k141_40_98 and k141_40_99.
- Indole + L-Serine <=> H2O + L-Tryptophan in the cytosol. Tryptophan synthase, encoded by k141_40_98 and k141_40_99.
- Indolepyruvate + L-Phenylalanine <=> Phenylpyruvate + L-Tryptophan in the cytosol. Aromatic amino acid aminotransferase phenylalanine, encoded by k141_52_135.
- 4-Methyl-2-oxopentanoate + L-Phenylalanine <=> L-Leucine + Phenylpyruvate in the cytosol. Aromatic amino acid aminotransferase phenylalanine, encoded by k141_52_135.
- 4-Methyl-2-oxopentanoate + L-Tryptophan <=> Indolepyruvate + L-Leucine in the cytosol. Aromatic amino acid aminotransferase tryptophan, encoded by k141_52_135.
- (S)-3-Methyl-2-oxopentanoate + L-Tryptophan <=> L-Isoleucine + Indolepyruvate in the cytosol. Aromatic amino acid aminotransferase tryptophan, encoded by k141_52_135.
- (S)-3-Methyl-2-oxopentanoate + L-Phenylalanine <=> L-Isoleucine + Phenylpyruvate in the cytosol. Aromatic amino acid aminotransferase phenylalanine, encoded by k141_52_135.
- (S)-3-Methyl-2-oxopentanoate + L-Tyrosine <=> 3-(4-Hydroxyphenyl)pyruvate + L-Isoleucine in the cytosol. Aromatic amino acid aminotransferase tyrosine, encoded by k141_52_135.
- 4-Methyl-2-oxopentanoate + L-Tyrosine <=> 3-(4-Hydroxyphenyl)pyruvate + L-Leucine in the cytosol. Aromatic amino acid aminotransferase tyrosine, encoded by k141_52_135.
- Phenylpyruvate + L-Tyrosine <=> 3-(4-Hydroxyphenyl)pyruvate + L-Phenylalanine in the cytosol. Aromatic amino acid aminotransferase tyrosine, encoded by k141_52_135.
- Indolepyruvate + L-Tyrosine <=> 3-(4-Hydroxyphenyl)pyruvate + L-Tryptophan in the cytosol. Aromatic amino acid aminotransferase tyrosine, encoded by k141_52_135.
- O2 + L-Phenylalanine => CO2 + H2O + 2 Phenylacetamide in the cytosol. L-phenylalanine oxidoreductase (decarboxylating), no gene assigned.
- 3'-Phosphoadenylylselenate + Glutaredoxin (reduced) => Glutaredoxin (oxidized) + 2 H+ + Adenosine 3',5'-bisphosphate + Selenite in the cytosol. Phosphoadenylyl selenate reductase  glutaredoxin, encoded by k141_95_72.
- Glutaredoxin (oxidized) + 2 Reduced glutathione => Glutaredoxin (reduced) + Oxidized glutathione in the cytosol. Glutaredoxin reductase (EC 1.8.4.2), encoded by k141_111_115 or k141_117_26 or k141_40_443 or k141_95_72.
- ATP + L-Glutamate + Ammonia => ADP + L-Glutamine + Phosphate in the cytosol. Glutamine synthetase, encoded by k141_62_16.
- L-Glutamine + H2O => L-Glutamate + H+ + Ammonia in the cytosol. Glutaminase, encoded by k141_111_22.
- ATP + L-Glutamate + TRNA (Glu) => AMP + L-Glutamyl-tRNA(Glu) + Diphosphate in the cytosol. Glutamyl tRNA synthetase, encoded by k141_60_155.
- Glyoxylate + 2 H+ + NADH + Ammonia => Glycine + H2O + NAD+ in the cytosol. Glycine oxidoreductase (NADH), encoded by k141_111_64.
- Glycine + H2O + O2 => Glyoxylate + Hydrogen peroxide + H+ + Ammonia in the cytosol. Glycine oxidase, encoded by k141_85_11.